One subsystem of 1681.0 (lanl/friendlyNets), a genome-scale metabolic model of Bifidobacterium bifidum: 14 reactions and 16 genes.
The model file names no subsystems; reactions are grouped by the subsystem or pathway that their identifiers have in BiGG, VMH, KEGG or MetaCyc, so a group may be only a fragment of its pathway.

1. Salicin 6-phosphate glucohydrolase, EC 3.2.1.86
   H2O + Salicin-6P → beta-D-Glucose 6-phosphate + Saligenin  (cytosol)
   Genes: WP_047298457.1

2. beta-D-Glucose 6-phosphate ketol-isomerase, EC 5.3.1.9
   beta-D-Glucose 6-phosphate ⇌ D-fructose-6-phosphate  (cytosol)
   Genes: WP_053824852.1

3. D-Glyceraldehyde-3-phosphate:NAD+ oxidoreductase(phosphorylating), EC 1.2.1.12, 1.2.1.59
   NAD + Phosphate + Glyceraldehyde3-phosphate ⇌ 1,3-Bisphospho-D-glycerate + NADH + H+  (cytosol)
   Genes: WP_003817090.1

4. ATP:3-phospho-D-glycerate 1-phosphotransferase, EC 2.7.2.3
   ATP + 3-Phosphoglycerate ⇌ ADP + 1,3-Bisphospho-D-glycerate  (cytosol)
   Genes: WP_003813274.1

5. (S)-Lactate:NAD+ oxidoreductase, EC 1.1.1.27
   NAD + L-Lactate ⇌ NADH + Pyruvate + H+  (cytosol)
   Genes: WP_003812295.1 or WP_022173794.1

6. ATP:pyruvate 2-O-phosphotransferase, EC 2.7.1.40
   ATP + Pyruvate → ADP + Phosphoenolpyruvate + H+  (cytosol)
   Genes: WP_003812729.1

7. 2-phospho-D-glycerate hydro-lyase (phosphoenolpyruvate-forming), EC 4.2.1.11
   2-Phospho-D-glycerate ⇌ H2O + Phosphoenolpyruvate  (cytosol)
   Genes: WP_003812660.1

8. pyruvate:thiamin diphosphate acetaldehydetransferase (decarboxylating), EC 1.2.4.1, 2.2.1.6, 4.1.1.1
   Pyruvate + TPP + H+ → 2-Hydroxyethyl-ThPP + CO2  (cytosol)
   Genes: WP_003811897.1 and WP_013363097.1

9. D-glyceraldehyde-3-phosphate aldose-ketose-isomerase, EC 5.3.1.1
   Glyceraldehyde3-phosphate ⇌ Glycerone-phosphate  (cytosol)
   Genes: WP_003813273.1

10. Arbutin 6-phosphate glucohydrolase, EC 3.2.1.86
   H2O + Arbutin-6P → Quinol + beta-D-Glucose 6-phosphate  (cytosol)
   Genes: WP_047298457.1

11. 2-Phospho-D-glycerate 2,3-phosphomutase, EC 5.4.2.1, 5.4.2.11, 5.4.2.12
   2-Phospho-D-glycerate ⇌ 3-Phosphoglycerate  (cytosol)
   Genes: WP_003814666.1

12. Ethanol:NAD+ oxidoreductase, EC 1.1.1.1, 1.1.1.71
   Ethanol + NAD ⇌ NADH + H+ + Acetaldehyde  (cytosol)
   Genes: WP_003814487.1

13. Acetaldehyde:NAD+ oxidoreductase, EC 1.2.1.3, 1.2.1.5
   H2O + NAD + Acetaldehyde → NADH + Acetate + 2 H+  (cytosol)
   Genes: WP_053825152.1

14. alpha-D-Glucose 1-phosphate 1,6-phosphomutase, EC 5.4.2.2, 5.4.2.5
   Glucose-1-phosphate ⇌ D-glucose-6-phosphate  (cytosol)
   Genes: WP_003818179.1 or WP_003814621.1

Genes: WP_003812729.1, WP_047298457.1, WP_003817090.1, WP_053825152.1, WP_053824852.1, WP_003812295.1, WP_022173794.1, WP_003813273.1, WP_003813274.1, WP_003814666.1, WP_003814487.1, WP_003811897.1, WP_013363097.1, WP_003812660.1, WP_003818179.1, WP_003814621.1

Subsystem: Glycolysis / Gluconeogenesis